Cardiolipin Biosynthesis CL(i-14:0/18:0/18:2(9Z,11Z)/24:0) (SMP0320562, PW326232)

Organism: Mus musculus
Category: Metabolite Pathway / Metabolic
Propagated by homology from PW241958

Summary:
Cardiolipin (CL) is an important component of the inner mitochondrial membrane where it constitutes about 20% of the total lipid composition. It is essential for the optimal function of numerous enzymes that are involved in mitochondrial energy metabolism (Wikipedia). Cardiolipin biosynthesis occurs mainly in the mitochondria, but there also exists an alternative synthesis route for CDP-diacylglycerol that takes place in the endoplasmic reticulum. This second route may supplement this pathway. All membrane-localized enzymes are coloured dark green in the image. First, dihydroxyacetone phosphate (or glycerone phosphate) from glycolysis is used by the cytosolic enzyme glycerol-3-phosphate dehydrogenase [NAD(+)] to synthesize sn-glycerol 3-phosphate. Second, the mitochondrial outer membrane enzyme glycerol-3-phosphate acyltransferase esterifies an acyl-group to the sn-1 position of sn-glycerol 3-phosphate to form 1-acyl-sn-glycerol 3-phosphate (lysophosphatidic acid or LPA). Third, the enzyme 1-acyl-sn-glycerol-3-phosphate acyltransferase converts LPA into phosphatidic acid (PA or 1,2-diacyl-sn-glycerol 3-phosphate) by esterifying an acyl-group to the sn-2 position of the glycerol backbone. PA is then transferred to the inner mitochondrial membrane to continue cardiolipin synthesis. Fourth, magnesium-dependent phosphatidate cytidylyltransferase catalyzes the conversion of PA into CDP-diacylglycerol. Fifth, CDP-diacylglycerol--glycerol-3-phosphate 3-phosphatidyltransferase synthesizes phosphatidylglycerophosphate (PGP). Sixth, phosphatidylglycerophosphatase and protein-tyrosine phosphatase dephosphorylates PGP to form phosphatidylglycerol (PG). Last, cardiolipin synthase catalyzes the synthesis of cardiolipin by transferring a phosphatidyl group from a second CDP-diacylglycerol to PG. It requires a divalent metal cation cofactor.

Reactions among these elements:
1. Dihydroxyacetone phosphate + NADH => Glycerol 3-phosphate + NAD; catalysed by Glycerol-3-phosphate dehydrogenase [NAD(+)], cytoplasmic (Gpd1)
2. Isotetradecanoyl-CoA + Glycerol 3-phosphate => Coenzyme A + LysoPA(i-14:0/0:0); catalysed by Glycerol-3-phosphate acyltransferase

Proteins:
Glycerol-3-phosphate dehydrogenase [NAD(+)], cytoplasmic (Gpd1, P13707); Glycerol-3-phosphate dehydrogenase [NAD(+)], cytoplasmic (Gpd1, Q5DTS5); 1-Acyl-sn-glycerol-3-phosphate acyltransferase epsilon (Agpat5, Q9D1E8); 1-acyl-sn-glycerol-3-phosphate acyltransferase epsilon (Agpat5, Q8CGN6); Phosphatidate cytidylyltransferase 2 (Cds2, Q99L43); Phosphatidate cytidylyltransferase 2 (Cds2, Q6NSU1); CDP-diacylglycerol--glycerol-3-phosphate 3-phosphatidyltransferase, mitochondrial (Pgs1, Q8BHF7); CDP-diacylglycerol--glycerol-3-phosphate 3-phosphatidyltransferase, mitochondrial (Pgs1, Q8R4R7); Phosphatidylglycerophosphatase and protein-tyrosine phosphatase 1 (Ptpmt1, Q66GT5); Phosphatidylglycerophosphatase and protein-tyrosine phosphatase 1 (Ptpmt1, Q9D622); Glycerol-3-phosphate acyltransferase; Cardiolipin synthase

Genes in the diagram:
Gpam, Crls1

Metabolites:
Coenzyme A; Cytidine monophosphate; Cytidine triphosphate; Dihydroxyacetone phosphate; Glycerol 3-phosphate; Hydrogen Ion; Isotetradecanoyl-CoA; LysoPA(i-14:0/0:0); NAD; NADH; PG(16:0/16:0); Phosphate; Pyrophosphate; Stearoyl-CoA; Water

References:
PMID 3027100, PMID 3755721, PMID 3015943, PMID 1721057, PMID 16682971, PMID 16141072